One subsystem of Path2Models BMID000000140523, a genome-scale metabolic model of Corynebacterium diphtheriae (strain ATCC 27012 / C7 (beta)): 2 reactions and 3 genes.
The model assigns no subsystems; reactions are grouped by the KEGG pathway of their KEGG reaction, so a group may be only a fragment of its pathway. Arrows are two-way because the pipeline did not curate directions.

1. L-tyrosine:2-oxoglutarate aminotransferase, EC 2.6.1.1, 2.6.1.5, 2.6.1.57, 2.6.1.9
   2-oxoglutarate + L-tyrosine zwitterion <-> 3-(4-hydroxyphenyl)pyruvate + L-glutamate  (intracellular)
   Genes: CDC7B_0136 or CDC7B_1563 or CDC7B_1665

2. L-Tyrosine:oxygen oxidoreductase (deaminating), EC 1.4.3.2
   H(+) + H2O + dioxygen + L-tyrosine zwitterion <-> H(+) + NH4(+) + 3-(4-hydroxyphenyl)pyruvate + hydrogen peroxide  (intracellular)
   Genes: CDC7B_0136 or CDC7B_1563 or CDC7B_1665

Subsystem: Isoquinoline alkaloid biosynthesis